One subsystem of AGORA2 Helicobacter pylori CCHI 33, a genome-scale metabolic model of Helicobacter pylori CCHI 33, version 2.01: 6 reactions and 8 genes.
Reactions are grouped by the subsystem they have in other AGORA2 strains.

reaction | equation | compartment | EC | gene rule | PMID
3, 4-Dihydroxyphenylethyleneglycol:NAD+ Oxidoreductase | 3,4-Dihydroxymandelaldehyde + proton + Nicotinamide adenine dinucleotide - reduced <=> 3,4-Dihydroxyphenylethyleneglycol + Nicotinamide adenine dinucleotide | cytoplasm | 1.1.1.1 | A608_RS10085 or A608_RS05150 | -
Arogenate dehydrogenase (NAD+) | L-Arogenate + Nicotinamide adenine dinucleotide <=> Carbon dioxide + Nicotinamide adenine dinucleotide - reduced + L-tyrosine | cytoplasm | 1.3.1.43 | 1200325.3.10_24.peg | -
Tyrosine Transaminase | 2-Oxoglutarate + L-tyrosine <=> 3-(4-hydroxyphenyl)pyruvate + L-glutamate | cytoplasm | 2.6.1.1, 2.6.1.5, 2.6.1.57, 2.6.1.9 | 1200325.3.856_21.peg | -
prephenate dehydrogenase | Nicotinamide adenine dinucleotide + Prephenate => 3-(4-hydroxyphenyl)pyruvate + Carbon dioxide + Nicotinamide adenine dinucleotide - reduced | cytoplasm | 1.3.1.12 | 1200325.3.10_24.peg | -
PrephenateNADP+ oxidoreductase(decarboxylating) | Nicotinamide adenine dinucleotide phosphate + Prephenate => 3-(4-hydroxyphenyl)pyruvate + Carbon dioxide + Nicotinamide adenine dinucleotide phosphate - reduced | cytoplasm | 1.3.1.13 | A608_RS02410 or WP_001920343.1 | -
ATP:[protein]-L-tyrosine O-phosphotransferase (receptor-type) | ATP + proton + Protein tyrosine <=> Protein Tyrosine Phosphate + ADP | cytoplasm | - | WP_001920792.1 or WP_001168596.1 | -

Genes: A608_RS10085, A608_RS05150, 1200325.3.10_24.peg, A608_RS02410, WP_001920343.1, WP_001920792.1, WP_001168596.1, 1200325.3.856_21.peg

Subsystem: Tyrosine metabolism